One subsystem of AGORA 1.03 Bilophila wadsworthia 3_1_6, a genome-scale metabolic model of Bilophila wadsworthia 3_1_6: 8 reactions and 18 genes.

reaction | equation | compartment | EC | gene rule | PMID
Alanine dehydrogenase (EC 1.4.1.1) | L-alanine + H2O + NAD+ <=> H+ + NADH + Ammonium + pyruvate | cytosol | - | 563192.3.peg.3197 | -
Alanine Racemase | L-alanine <=> D-alanine | cytosol | 5.1.1.1 | 563192.3.peg.1884 | -
D-alanine--D-alanine ligase (EC 6.3.2.4) | 2 D-alanine + ATP => ADP + D-Alanyl-D-alanine + H+ + phosphate | cytosol | - | 563192.3.peg.2615 | -
L-Asparagine Amidohydrolase / Cyanoamino Acid Metabolism / Nitrogen Metabolism Ec:3.5.1.1 Ec:3.5.1.38 | L-asparagine + H2O => L-aspartate(1-) + Ammonium | cytosol | - | 563192.3.peg.3830 | -
argininosuccinate synthase, reversible | L-aspartate(1-) + ATP + L-citrulline <=> AMP + N(omega)-(L-Arginino)succinate + H+ + Diphosphate | cytosol | - | 563192.3.peg.3099 | -
Argininosuccinate Lyase | N(omega)-(L-Arginino)succinate <=> L-argininium(1+) + Fumarate | cytosol | 4.3.2.1 | 563192.3.peg.3098 or 563192.3.peg.796 | -
L-aspartase | L-aspartate(1-) => Fumarate + Ammonium | cytosol | 4.3.1.1 | 563192.3.peg.1127 or 563192.3.peg.1928 or 563192.3.peg.1929 or 563192.3.peg.4008 | -
Aspartate Transaminase | 2-Oxoglutarate + L-aspartate(1-) <=> L-glutamate(1-) + Oxaloacetate | cytosol | 2.6.1.1 | 563192.3.peg.1157 or 563192.3.peg.1255 or 563192.3.peg.2013 or 563192.3.peg.2343 or 563192.3.peg.3662 or 563192.3.peg.4053 or 563192.3.peg.522 | -

Genes: 563192.3.peg.2615, 563192.3.peg.3197, 563192.3.peg.1884, 563192.3.peg.3098, 563192.3.peg.796, 563192.3.peg.3099, 563192.3.peg.1127, 563192.3.peg.1928, 563192.3.peg.1929, 563192.3.peg.4008, 563192.3.peg.1157, 563192.3.peg.1255, 563192.3.peg.2013, 563192.3.peg.2343, 563192.3.peg.3662, 563192.3.peg.4053, 563192.3.peg.522, 563192.3.peg.3830

Subsystem: Alanine and aspartate metabolism